One subsystem of EMBL GEMs Dialister succinatiphilus YIT 11850, a genome-scale metabolic model of Dialister succinatiphilus YIT 11850: 3 reactions and 3 genes.
The model file names no subsystems; reactions are grouped by the subsystem or pathway that their identifiers have in BiGG, VMH, KEGG or MetaCyc, so a group may be only a fragment of its pathway.

1. ACP1 FMN, EC 3.1.3.2
   FMN + H2O => Phosphate + Riboflavin  (cytosol)
   Genes: WP_008858622.1

2. GTP cyclohydrolase II
   GTP + 3 H2O => Formate + 2 H+ + Diphosphate + 2 5 Diamino 6 hydroxy 4 5 phosphoribosylamino pyrimidine  (cytosol)
   Genes: WP_008859362.1

3. Diaminohydroxyphosphoribosylaminopyrimidine deaminase
   H+ + H2O + 2 5 Diamino 6 hydroxy 4 5 phosphoribosylamino pyrimidine => 5-Amino-6-(5'-phosphoribosylamino)uracil + Ammonium  (cytosol)
   Genes: WP_083827255.1

Subsystem: Riboflavin metabolism